Escherichia_coli_O157:H7_str._Sakai_Metacyc (JunGeng/Microbiota-D3): methylphosphonate degradation I
Organism: Escherichia coli O157:H7 str. Sakai
4 reactions and 7 genes.

reaction | equation | compartment | EC | gene rule | PMID
alpha-D-ribose 1-methylphosphonate 5-triphosphate synthase | ATP + (methyl)phosphonate -> adenine + alpha-D-ribose-1-(methyl)phosphonate-5-triphosphate | system | 2.7.8.37 | phnL [NP_313106.1] or phnI [NP_313109.1] or phnH [NP_313110.1] or phnG [NP_313111.1] | 22089136
alpha-D-ribose-1-methylphosphonate-5-triphosphate diphosphatase | alpha-D-ribose-1-(methyl)phosphonate-5-triphosphate + H2O -> alpha-D-ribose-1-methylphosphonate 5-phosphate + diphosphate + H+ | system | 3.6.1.63 | phnM [NP_313105.1] | 22089136
carbon-phosphorous lyase | alpha-D-ribose-1-methylphosphonate 5-phosphate + A(H2) + S-Adenosyl-L-methionine -> an oxidized electron carrier + 5'-deoxyadenosine + methane + 5-phospho-alpha-D-ribose 1,2-cyclic phosphate + L-methionine + H+ | system | 4.7.1.1 | phnJ [NP_313108.1] | 22089136
5-phospho-alpha-D-ribosyl 1,2-cyclic phosphate phosphodiesterase;phosphoribosyl 1,2-cyclic phosphate phosphodiesterase | 5-phospho-alpha-D-ribose 1,2-cyclic phosphate + H2O -> H+ + alpha-D-ribose 1,5-bisphosphate | system | 3.1.4.55 | phnP [NP_313102.1] | 19366688, 21341651, 21830807